Cholesterol metabolism in Enterobacter cloacae subsp cloacae ATCC 13047
Subsystem of AGORA2 Enterobacter cloacae subsp cloacae ATCC 13047, a genome-scale metabolic model of Enterobacter cloacae subsp cloacae ATCC 13047, version 2.01. It holds 5 reactions and 7 genes.

1. Dimethylallyltranstransferase (DMATT), EC 2.5.1.1
   Dimethylallyl diphosphate + Isopentenyl diphosphate => Geranyl diphosphate + Diphosphate  (cytosol)
   Genes: (YP_003615046.1 or ECL_04569) and unknown gene and ECL_01178 and unknown gene

2. Geranyltranstransferase (GRTT), EC 2.5.1.10
   Geranyl diphosphate + Isopentenyl diphosphate => Farnesyl diphosphate + Diphosphate  (cytosol)
   Genes: (unknown gene and ECL_01178 and unknown gene and (YP_003615046.1 or ECL_04569)) or ECL_01178

3. Farnesyltranstransferase (FRTT), EC 2.5.1.29
   Farnesyl diphosphate + Isopentenyl diphosphate => 2-trans,6-trans,10-trans-geranylgeranyl diphosphate(3-) + Diphosphate  (cytosol)
   Genes: ECL_04569 or YP_003615046.1

4. Farnesyltranstransferase (Trans, Trans, Cis-Geranylgeranyl Diphosphate-Generating) (FT), EC 2.5.1.-
   Farnesyl diphosphate + Isopentenyl diphosphate => Diphosphate + trans,trans,cis-Geranylgeranyl diphosphate  (cytosol)
   Genes: ECL_00977

5. Squalene epoxidase (nad[c]) (SQLE)
   proton + Nicotinamide adenine dinucleotide - reduced + O2 + squalene => (S)-2,3-epoxysqualene + Water + Nicotinamide adenine dinucleotide  (cytosol)
   Genes: YP_003615538.1 or YP_003612830.1 or YP_003612820.1